One subsystem of Path2Models BMID000000140287, a genome-scale metabolic model of Saccharomonospora viridis (strain ATCC 15386 / DSM 43017 / JCM 3036 / NBRC 12207 / P101): 24 reactions and 34 genes.
The model assigns no subsystems; reactions are grouped by the KEGG pathway of their KEGG reaction, so a group may be only a fragment of its pathway. Arrows are two-way because the pipeline did not curate directions.

reaction | equation | compartment | EC | gene rule | PMID
(S)-3-Hydroxybutanoyl-CoA hydro-lyase | H2O + crotonoyl-CoA(4-) <=> (S)-3-hydroxybutanoyl-CoA(4-) | intracellular | 4.2.1.-, 4.2.1.116, 4.2.1.17, 4.2.1.55 | Svir_22630 or Svir_28460 or Svir_30240 or Svir_32890 or MetaCyc_GHAV_637_MONOMER or MetaCyc_GHAV_1275_MONOMER or MetaCyc_GHAV_1509_MONOMER or MetaCyc_GHAV_1641_MONOMER or MetaCyc_GHAV_1775_MONOMER or MetaCyc_GHAV_1790_MONOMER or MetaCyc_GHAV_2250_MONOMER or MetaCyc_GHAV_2352_MONOMER or MetaCyc_GHAV_2641_MONOMER or MetaCyc_GHAV_2811_MONOMER or MetaCyc_GHAV_2932_MONOMER or MetaCyc_GHAV_3276_MONOMER or MetaCyc_GHAV_3304_MONOMER | -
4-Nitrophenyl phosphate phosphohydrolase | H2O + 4-nitrophenyl phosphate <=> H(+) + 4-nitrophenolate + phosphate | intracellular | 3.1.3.1, 3.1.3.2, 3.1.3.41 | Svir_20330 | -
R07697 | boric acid + phenol <=> phenylboronic acid + dioxygen | intracellular | 1.14.-.- | Svir_22760 | -
Protocatechuate:oxygen 4,5-oxidoreductase (decyclizing) | H(+) + 4-Carboxy-2-hydroxymuconate semialdehyde <=> 3,4-dihydroxybenzoate + dioxygen | intracellular | 1.13.11.8 | Svir_38360 or Svir_38370 or MetaCyc_GHAV_3820_MONOMER or MetaCyc_GHAV_3821_MONOMER | -
vanillate:oxygen oxidoreductase (demethylating) | H2O + 3,4-dihydroxybenzoate + formaldehyde + NAD(+) <=> H(+) + NADH(2-) + dioxygen + vanillate | intracellular | 1.14.13.82 | Svir_26070 or Svir_26080 or Svir_11650 or MetaCyc_GHAV_2594_MONOMER or MetaCyc_GHAV_2595_MONOMER | -
Benzaldehyde:NAD+ oxidoreductase | H2O + benzaldehyde + NAD(+) <=> 2 H(+) + NADH(2-) + benzoate | intracellular | 1.17.1.4, 1.2.1.21, 1.2.1.24, 1.2.1.28, 1.2.1.29, 1.2.1.3, 1.2.1.36, 1.2.1.39, 1.2.1.5, 1.2.1.64, 1.5.1.12 | Svir_20250 or MetaCyc_GHAV_2015_MONOMER | -
Benzoyl phosphate phosphohydrolase | H2O + Benzoyl phosphate <=> 2 H(+) + benzoate + phosphate | intracellular | 3.6.1.7 | Svir_09560 | -
Acylamide aminohydrolase | H2O + benzamide <=> NH4(+) + benzoate | intracellular | 3.5.1.13, 3.5.1.4, 3.5.5.1 | Svir_20980 | -
benzaldehyde:NADP+ oxidoreductase | H2O + benzaldehyde + NADP(+) <=> 2 H(+) + benzoate + NADPH | intracellular | 1.2.1.28, 1.2.1.5, 1.2.1.7 | Svir_20250 | -
Anthranilate,NADH:oxygen oxidoreductase (1,2-hydroxylating, deaminating, decarboxylating) | 3 H(+) + NADH(2-) + anthranilate + dioxygen <=> CO(2) + NH4(+) + catechol + NAD(+) | intracellular | 1.14.12.1 | Svir_18750 | -
Anthranilate,NADPH:oxygen oxidoreductase (1,2-hydroxylating, deaminating, decarboxylating) | 3 H(+) + anthranilate + dioxygen + NADPH <=> CO(2) + NH4(+) + catechol + NADP(+) | intracellular | 1.14.12.1 | Svir_18750 | -
nitrobenzene 1,2-dioxygenase | H(+) + dioxygen + nitrobenzene <=> nitrite + catechol | intracellular | 1.14.-.- | Svir_22760 | -
aniline dioxygenase | dioxygen + aniline <=> NH4(+) + catechol | intracellular | 1.14.-.- | Svir_22760 | -
R05265 | 3 H(+) + 2-hydroxy-4-nitrophenolate + dioxygen <=> nitrite + H2O + benzene-1,2,4-triol | intracellular | 1.14.-.- | Svir_22760 | -
4-Hydroxybenzaldehyde:NADP+ oxidoreductase | H2O + NADP(+) + 4-hydroxybenzaldehyde <=> 2 H(+) + 4-hydroxybenzoate + NADPH | intracellular | 1.2.1.-, 1.2.1.64, 1.2.1.7 | Svir_20250 | -
4-hydroxybenzaldehyde:NAD+ oxidoreductase | H2O + 4-hydroxybenzaldehyde + NAD(+) <=> 2 H(+) + NADH(2-) + 4-hydroxybenzoate | intracellular | 1.17.1.4, 1.2.1.28, 1.2.1.64, 1.2.1.67 | Svir_20250 | -
vanillin:NAD oxidoreductase | H2O + vanillin + NAD(+) <=> 2 H(+) + NADH(2-) + vanillate | intracellular | 1.2.1.67 | MetaCyc_GHAV_3005_MONOMER | -
RXN-2.c | 3,4-dihydroxybenzoate + 5-methyltetrahydrofolate(2-) <=> (6S)-5,6,7,8-tetrahydrofolate + vanillate | intracellular | 2.1.1.- | Svir_11650 or Svir_26070 or Svir_26080 | -
3-O-methylgallate:tetrahydrofolate N-methyltransferase | 5-methyltetrahydrofolate(2-) + gallate <=> 3-O-methylgallate + (6S)-5,6,7,8-tetrahydrofolate | intracellular | 2.1.1.- | Svir_11650 | -
3-O-Methylgallate:oxygen 4,5-oxidoreductase (decyclizing) | H(+) + 2-oxo-2H-pyran-4,6-dicarboxylate + methanol <=> 3-O-methylgallate + dioxygen | intracellular | 1.13.11.-, 1.13.11.8 | Svir_38360 or Svir_38370 | -
3-O-methylgallate:oxygen 3,4-oxidoreductase (decyclizing) | H(+) + 4-carboxy-2-hydroxy-6-methoxy-6-oxohexa-2,4-dienoate <=> 3-O-methylgallate + dioxygen | intracellular | 1.13.11.-, 1.13.11.8 | Svir_38360 or Svir_38370 | -
Gallate:oxygen 4,5-oxidoreductase (decyclizing) | 2 H(+) + (1E)-4-oxobut-1-ene-1,2,4-tricarboxylate <=> dioxygen + gallate | intracellular | 1.13.11.57, 1.13.11.8 | Svir_38360 or Svir_38370 | -
R07668 | H(+) + cob(I)alamin + vanillate <=> 3,4-dihydroxybenzoate + Methylcobalamin | intracellular | 2.1.1.- | Svir_11650 or Svir_26070 or Svir_26080 | -
2-Hydroxy-2-hydropyrone-4,6-dicarboxylate lyase (decyclizing) | 4-carboxy-2-hydroxymuconate semialdehyde hemiacetal <=> 4-Carboxy-2-hydroxymuconate semialdehyde | intracellular | 5.5.1.1 | - | -

Subsystem: Aminobenzoate degradation